Path2Models BMID000000140960: Pantothenate and CoA biosynthesis
Organism: Streptococcus pneumoniae serotype 19F (strain G54)
15 reactions and 23 genes.
The model assigns no subsystems; reactions are grouped by the KEGG pathway of their KEGG reaction, so a group may be only a fragment of its pathway. Arrows are two-way because the pipeline did not curate directions.

1. pyruvate:pyruvate acetaldehydetransferase (decarboxylating) (MNXR392_i), EC 2.2.1.6, 4.1.3.18
   H(+) + 2 pyruvate ⇌ CO(2) + 2-acetyllactate  (intracellular)
   Genes: SPG_0407 or SPG_0408 or MetaCyc_GCA3_407_MONOMER or MetaCyc_GCA3_408_MONOMER

2. 2,3-Dihydroxy-3-methylbutanoate:NADP+ oxidoreductase (isomerizing) (MNXR3145_i), EC 1.1.1.86
   H(+) + 2-acetyllactate + NADPH ⇌ NADP(+) + 2,3-dihydroxy-3-methylbutanoate  (intracellular)
   Genes: SPG_0409 or MetaCyc_GCA3_409_MONOMER

3. 2,3-Dihydroxy-3-methylbutanoate hydro-lyase (MNXR1535_i), EC 4.2.1.9
   2,3-dihydroxy-3-methylbutanoate ⇌ H2O + 3-methyl-2-oxobutanoate  (intracellular)
   Genes: SPG_2063 or MetaCyc_GCA3_2061_MONOMER

4. L-Valine:2-oxoglutarate aminotransferase (MNXR32586_i), EC 2.6.1.42, 2.6.1.6
   3-methyl-2-oxobutanoate + L-glutamate ⇌ L-valine zwitterion + 2-oxoglutarate  (intracellular)
   Genes: SPG_0776 or SPG_1896 or MetaCyc_GCA3_776_MONOMER

5. N-[(R)-4'-Phosphopantothenoyl]-L-cysteine carboxy-lyase (MNXR4382_i), EC 4.1.1.36
   H(+) + N-[(R)-4-phosphonatopantothenoyl]-L-cysteinate ⇌ CO(2) + D-pantetheine 4'-phosphate  (intracellular)
   Genes: SPG_1122 or MetaCyc_GCA3_1122_MONOMER

6. ATP:pantothenate 4'-phosphotransferase (MNXR5843_i), EC 2.7.1.33, 2.7.1.34
   H(+) + D-pantetheine 4'-phosphate + ADP ⇌ pantetheine + ATP  (intracellular)
   Genes: SPG_0759

7. ATP:pantetheine-4'-phosphate adenylyltransferase (MNXR4514_i), EC 2.7.7.3
   H(+) + ATP + D-pantetheine 4'-phosphate ⇌ diphosphate(3-) + 3'-dephospho-CoA(2-)  (intracellular)
   Genes: SPG_1870 or MetaCyc_GCA3_1868_MONOMER

8. ATP:dephospho-CoA 3'-phosphotransferase (MNXR1772_i), EC 2.7.1.24
   H(+) + CoA + ADP ⇌ ATP + 3'-dephospho-CoA(2-)  (intracellular)
   Genes: SPG_0895 or MetaCyc_GCA3_895_MONOMER

9. Dephospho-CoA nucleotidohydrolase (MNXR1773_i), EC 3.6.1.9
   H2O + 3'-dephospho-CoA(2-) ⇌ 2 H(+) + AMP + D-pantetheine 4'-phosphate  (intracellular)
   Genes: SPG_1870

10. [Acyl-carrier-protein] 4'-pantetheine-phosphohydrolase (MNXR35616_i), EC 3.1.4.14
   H2O + holo-[acyl-carrier protein] ⇌ apo-[acyl-carrier protein] + D-pantetheine 4'-phosphate  (intracellular)

11. CoA:apo-[acyl-carrier-protein] pantetheinephosphotransferase (MNXR35618_i), EC 2.7.8.-, 2.7.8.7
   CoA + apo-[acyl-carrier protein] ⇌ adenosine 3',5'-bisphosphate + holo-[acyl-carrier protein]  (intracellular)
   Genes: SPG_1605 or MetaCyc_GCA3_1603_MONOMER

12. (R)-4'-Phosphopantothenate:L-cysteine ligase (MNXR4401_i), EC 6.3.2.5
   H(+) + diphosphate(3-) + AMP + N-[(R)-4-phosphonatopantothenoyl]-L-cysteinate ⇌ ATP + (R)-4'-phosphopantothenate + L-cysteine zwitterion  (intracellular)
   Genes: SPG_1121

13. (R)-4'-Phosphopantothenate:L-cysteine ligase (MNXR4400_i), EC 6.3.2.5
   (R)-4'-phosphopantothenate + L-cysteine zwitterion + CTP(3-) ⇌ H(+) + diphosphate(3-) + CMP + N-[(R)-4-phosphonatopantothenoyl]-L-cysteinate  (intracellular)
   Genes: SPG_1121 or MetaCyc_GCA3_1121_MONOMER

14. ATP:pantothenate 4'-phosphotransferase (MNXR15661_i), EC 2.7.1.33
   H(+) + N-[(R)-4-phosphonatopantothenoyl]-L-cysteinate + ADP ⇌ ATP + N-[(R)-pantothenoyl]-L-cysteinate  (intracellular)
   Genes: SPG_0759

15. ATP:pantothenate 4'-phosphotransferase (MNXR4362_i), EC 2.7.1.33
   H(+) + (R)-4'-phosphopantothenate + ADP ⇌ ATP + (R)-pantothenate  (intracellular)
   Genes: SPG_0759 or MetaCyc_GCA3_759_MONOMER

Genes: SPG_0776, SPG_1896, MetaCyc_GCA3_776_MONOMER, SPG_2063, MetaCyc_GCA3_2061_MONOMER, SPG_0407, SPG_0408, MetaCyc_GCA3_407_MONOMER, MetaCyc_GCA3_408_MONOMER, SPG_0895, MetaCyc_GCA3_895_MONOMER, SPG_1605, MetaCyc_GCA3_1603_MONOMER, SPG_0759, SPG_1122, MetaCyc_GCA3_1122_MONOMER, SPG_1121, MetaCyc_GCA3_1121_MONOMER, MetaCyc_GCA3_759_MONOMER, SPG_0409, MetaCyc_GCA3_409_MONOMER, SPG_1870, MetaCyc_GCA3_1868_MONOMER